One subsystem of LPL_RA6 (Devlin-Moyer/macaw), a genome-scale metabolic model of Lactiplantibacillus plantarum WCFS1: 4 reactions and 7 genes.

reaction | equation | compartment | EC | gene rule | PMID
glutathione:NADP+ oxidoreductase | NADPH + H+ + Glutathione disulfide => NADP+ + 2 Glutathione | system | 1.8.1.7 | lp_1822 or lp_0369 or lp_1253 or lp_3267 | -
L-cysteinylglycine dipeptidase | H2O + Cys-Gly <=> Glycine + L-Cysteine | system | 3.4.11.1, 3.4.11.2, 3.4.11.23, 3.4.13.- | lp_0937 | -
L-glutamate:L-cysteine gamma-ligase (ADP-forming) | ATP + L-Glutamate + L-Cysteine <=> ADP + Orthophosphate + gamma-L-Glutamyl-L-cysteine | system | 6.3.2.2 | lp_2324 or lp_2336 | -
rxn12003 | H2O + R-S-Cysteinylglycine => Glycine + S-Substituted L-cysteine | system | 3.4.11.1, 3.4.11.2, 3.4.11.23, 3.4.13.- | lp_0937 | -

Genes: lp_1822, lp_0369, lp_1253, lp_3267, lp_2324, lp_2336, lp_0937

Subsystem: Glutathione metabolism